SRR22360827_bin.14 (ParkinsonLab/Chicken_microbiome): CDP-6-deoxy-D-gulose biosynthesis
Organism: an organism or community that the file does not name
5 reactions and 1 gene.
The model file names no subsystems; reactions are grouped by the subsystem or pathway that their identifiers have in BiGG, VMH, KEGG or MetaCyc, so a group may be only a fragment of its pathway.

reaction | equation | compartment | EC | gene rule | PMID
alpha-D-Glucose 1-phosphate 1,6-phosphomutase | Glucose-1-phosphate <-> D-glucose-6-phosphate | cytosol | 5.4.2.2, 2.7.5.1 | k141_68659_3118_1790 | -
D-Ribose 1,5-phosphomutase | Ribose 1-phosphate <-> ribose-5-phosphate | cytosol | 5.4.2.2, 2.7.5.1 | k141_68659_3118_1790 | -
alpha-D-Hexose 1-phosphate 1,6-phosphomutase | alpha-D-Hexose 1-phosphate <-> alpha-D-Hexose 6-phosphate | cytosol | 5.4.2.2, 2.7.5.1 | k141_68659_3118_1790 | -
alpha-D-glucose 1,6-phosphomutase | Glucose-1-phosphate <-> beta-D-Glucose 6-phosphate | cytosol | 5.4.2.2, 2.7.5.1 | k141_68659_3118_1790 | -
D-Ribose 1,5-phosphomutase | Ribose 1-phosphate <-> alpha-D-Ribose 5-phosphate | cytosol | 5.4.2.2, 2.7.5.1 | k141_68659_3118_1790 | -